reconC (resendislab/Modeling_Heterogeneity_Cancer_Metabolism_MICOM): Reactions with no subsystem
Organism: Homo sapiens
170 reactions and 50 genes.

reaction | equation | compartment | EC | gene rule | PMID
EX_3aib_b | (S)-3-aminoisobutyric acid → | boundary | - | - | -
EX_3mob_b | 3-methyl-2-oxobutanoate → | boundary | - | - | -
EX_4mop_b | 4-methyl-2-oxopentanoate → | boundary | - | - | -
EX_4mptnl_b | 4-methylpentanal → | boundary | - | - | -
EX_5oxpro_b | 5-oxoprolinate → | boundary | - | - | -
EX_C02470_b | Xanthurenic acid → | boundary | - | - | -
EX_HC00229_b | isomaltose → | boundary | - | - | -
EX_Lcystin_b | L-cystine → | boundary | - | - | -
EX_Rtotal_b | fatty acid anion → | boundary | - | - | -
EX_abt_b | L-arabinitol → | boundary | - | - | -
EX_ac_b | acetate → | boundary | - | - | -
EX_acac_b | acetoacetate → | boundary | - | - | -
EX_acetone_b | Acetone → | boundary | - | - | -
EX_ach_b | acetylcholine → | boundary | - | - | -
EX_adn_b | adenosine → | boundary | - | - | -
EX_aicar_b | 5-amino-1-(5-phospho-D-ribosyl)imidazole-4-carboxamide(2-) → | boundary | - | - | -
EX_akg_b | 2-oxoglutarate(2-) → | boundary | - | - | -
EX_ala_L_b | L-alanine ⇌ | boundary | - | - | -
EX_anth_b | anthranilate → | boundary | - | - | -
EX_aprgstrn_b | (20S)-20-hydroxypregn-4-en-3-one → | boundary | - | - | -
EX_arg_L_b | L-argininium(1+) ⇌ | boundary | - | - | -
EX_asn_L_b | L-asparagine ⇌ | boundary | - | - | -
EX_asp_L_b | L-aspartate(1-) → | boundary | - | - | -
EX_atp_b | ATP(4-) → | boundary | - | - | -
EX_bilirub_b | bilirubin(2-) → | boundary | - | - | -
EX_ca2_b | calcium(2+) ⇌ | boundary | - | - | -
EX_cbasp_b | N-carbamoyl-L-aspartate(2-) → | boundary | - | - | -
EX_chol_b | choline ⇌ | boundary | - | - | -
EX_chsterol_b | cholesterol → | boundary | - | - | -
EX_cl_b | chloride ⇌ | boundary | - | - | -
EX_co2_b | CO2 → | boundary | - | - | -
EX_co_b | carbon monoxide → | boundary | - | - | -
EX_cys_L_b | L-cysteine ⇌ | boundary | - | - | -
EX_datp_b | dATP(4-) → | boundary | - | - | -
EX_dctp_b | dCTP → | boundary | - | - | -
EX_dgtp_b | dGTP → | boundary | - | - | -
EX_digalsgalside_hs_b | Digalactosylceramidesulfate → | boundary | - | - | -
EX_dopa_b | dopaminium(1+) → | boundary | - | - | -
EX_dttp_b | dTTP(4-) → | boundary | - | - | -
EX_fald_b | formaldehyde → | boundary | - | - | -
EX_fol_b | folic acid ⇌ | boundary | - | - | -
EX_fum_b | fumarate(2-) → | boundary | - | - | -
EX_gal_b | D-galactose ⇌ | boundary | - | - | -
EX_glc_D_b | D-glucopyranose → | boundary | - | - | -
EX_gln_L_b | L-glutamine ⇌ | boundary | - | - | -
EX_glu_L_b | L-glutamate(1-) → | boundary | - | - | -
EX_gluala_b | L-gamma-glutamyl-L-alanine → | boundary | - | - | -
EX_gly_b | glycine ⇌ | boundary | - | - | -
EX_glyb_b | glycine betaine → | boundary | - | - | -
EX_gt1a_hs_b | alpha-Neu5Ac-(2->8)-alpha-Neu5Ac-(2->3)-beta-Gal-(1->3)-beta-GalNAc-(1->4)-[alpha-Neu5Ac-(2->3)]-beta-Gal-(1->4)-beta-Glc-(1<->1')-Cer → | boundary | - | - | -
EX_h2o2_b | hydrogen peroxide → | boundary | - | - | -
EX_h2o_b | H2O → | boundary | - | - | -
EX_h_b | H+ → | boundary | - | - | -
EX_hco3_b | hydrogencarbonate → | boundary | - | - | -
EX_his_L_b | L-histidine ⇌ | boundary | - | - | -
EX_ile_L_b | L-isoleucine ⇌ | boundary | - | - | -
EX_inost_b | myo-inositol ⇌ | boundary | - | - | -
EX_lac_D_b | (R)-lactate → | boundary | - | - | -
EX_lac_L_b | (S)-lactate → | boundary | - | - | -
EX_leu_L_b | L-leucine ⇌ | boundary | - | - | -
EX_lys_L_b | L-lysinium(1+) ⇌ | boundary | - | - | -
EX_mal_L_b | (S)-malate(2-) → | boundary | - | - | -
EX_met_L_b | L-methionine ⇌ | boundary | - | - | -
EX_na1_b | sodium(1+) ⇌ | boundary | - | - | -
EX_nac_b | nicotinic acid → | boundary | - | - | -
EX_ncam_b | nicotinamide ⇌ | boundary | - | - | -
EX_nh4_b | ammonium → | boundary | - | - | -
EX_nrpphr_b | noradrenaline → | boundary | - | - | -
EX_o2_b | dioxygen ⇌ | boundary | - | - | -
EX_orot_b | orotate → | boundary | - | - | -
EX_pe_hs_b | phosphatidylethanolamine → | boundary | - | - | -
EX_pglyc_hs_b | phosphatidylglycerol(1-) → | boundary | - | - | -
EX_phe_L_b | L-phenylalanine ⇌ | boundary | - | - | -
EX_pi_b | phosphate ⇌ | boundary | - | - | -
EX_pnto_R_b | pantothenic acid ⇌ | boundary | - | - | -
EX_pro_L_b | L-proline → | boundary | - | - | -
EX_pydx_b | pyridoxal → | boundary | - | - | -
EX_pydxn_b | pyridoxine ⇌ | boundary | - | - | -
EX_pyr_b | pyruvate ⇌ | boundary | - | - | -
EX_ribflv_b | riboflavin ⇌ | boundary | - | - | -
EX_ser_L_b | L-serine ⇌ | boundary | - | - | -
EX_slfcys_b | S-sulfo-L-cysteine → | boundary | - | - | -
EX_so4_b | sulfate ⇌ | boundary | - | - | -
EX_spc_hs_b | sphingosylphosphocholine acid → | boundary | - | - | -
EX_succ_b | succinate(2-) → | boundary | - | - | -
EX_thf_b | (6S)-5,6,7,8-tetrahydrofolate(2-) → | boundary | - | - | -
EX_thm_b | thiamine(1+) → | boundary | - | - | -
EX_thmmp_b | thiamine(1+) monophosphate(2-) ⇌ | boundary | - | - | -
EX_thr_L_b | L-threonine ⇌ | boundary | - | - | -
EX_trp_L_b | L-tryptophan ⇌ | boundary | - | - | -
EX_tyr_L_b | L-tyrosine ⇌ | boundary | - | - | -
EX_urea_b | Urea → | boundary | - | - | -
EX_uri_b | uridine → | boundary | - | - | -
EX_val_L_b | L-valine ⇌ | boundary | - | - | -
EX_vitd3_b | calciol → | boundary | - | - | -
EX_whhdca_b | 16-hydroxypalmitate → | boundary | - | - | -
EX_xmp_b | 5'-xanthylate(2-) → | boundary | - | - | -
EX_xoltri25_b | 7alpha,25-dihydroxycholesterol → | boundary | - | - | -
EX_xylt_b | xylitol → | boundary | - | - | -
R_group_phosphotase_3: R group phosphotase 3 | ATP(4-) + coenzyme A(4-) + fatty acid anion + 4 H+ → AMP(2-) + diphosphate(3-) + fatty acyl-CoA | cytoplasm | - | - | -
r0668: CTP:N-acylneuraminate cytidylyltransferase Aminosugars metabolism EC:2.7.7.43 | CTP(4-) + N-glycoloylneuraminate ⇌ diphosphate(3-) + CMP-N-glycoloyl-beta-neuraminate(2-) | cytoplasm | 2.7.7.43 | CMAS [HGNC:18290] | 1577759, 422125, 4288894, 4803836, 9689047
r0267: CMP-N-acetylneuraminate,ferrocytochrome-b5:oxygen oxidoreductase (N-acetyl-hydroxylating) Aminosugars metabolism EC:1.14.18.2 | dioxygen + H+ + NADH(2-) + CMP-N-acetyl-beta-neuraminate(2-) ⇌ H2O + NAD(1-) + CMP-N-glycoloyl-beta-neuraminate(2-) | cytoplasm | 1.14.18.2 | - | 11211935, 2249689, 8112313
r0268: cytidine monophospho-N-acetylneuraminic acid hydroxylase  EC:1.14.18.2 | dioxygen + H+ + NADPH(4-) + CMP-N-acetyl-beta-neuraminate(2-) ⇌ H2O + NADP(3-) + CMP-N-glycoloyl-beta-neuraminate(2-) | cytoplasm | 1.14.18.2 | - | 10052592, 1964451, 2249689
r0392: D-Glyceraldehyde:NAD+ oxidoreductase Glycerolipid metabolism EC:1.2.1.3 | H2O + NAD(1-) + D-glyceraldehyde ⇌ 2 H+ + NADH(2-) + D-glycerate | cytoplasm | 1.2.1.3 | ALDH3A2 [HGNC:403] or ALDH2 [HGNC:404] or ALDH1B1 [HGNC:407] or ALDH9A1 [HGNC:412] or ALDH7A1 [HGNC:877] | 12705826, 170276, 6189823, 6285247, 8155713
r0400: N-acetylneuraminate,ferrocytochrome-b5:oxygen oxidoreductase (N-acetyl-hydroxylating) Aminosugars metabolism EC:1.14.18.2 | H2O + dioxygen + NAD(1-) + 3 N-acetylneuraminate ⇌ H+ + NADH(2-) + 3 N-glycoloylneuraminate | cytoplasm | 1.14.18.2 | - | 11522391, 12192086
r0390: Isomaltose 6-alpha-D-glucanohydrolase Starch and sucrose metabolism EC:3.2.1.10 | H2O + isomaltose ⇌ 2 D-glucopyranose | extracellular space | 3.2.1.10 | SI [HGNC:10856] | 17194452
r0408: ATP:Sedoheptulose 7-phosphate 1-phosphotransferase EC:2.7.1.11 | ATP(4-) + sedoheptulose 7-phosphate(2-) ⇌ ADP(3-) + H+ + sedoheptulose 1,7-bisphosphate(4-) | cytoplasm | 2.7.1.11 | PFKL [HGNC:8876] or PFKM [HGNC:8877] or PFKP [HGNC:8878] | 4084320, 4272358
r0407: Sedoheptulose 1,7-bisphosphate D-glyceraldehyde-3-phosphate-lyase Carbon fixation EC:4.1.2.13 | sedoheptulose 1,7-bisphosphate(4-) ⇌ glycerone phosphate(2-) + D-erythrose 4-phosphate(2-) | cytoplasm | 4.1.2.13 | ALDOA [HGNC:414] or ALDOB [HGNC:417] or ALDOC [HGNC:418] | 10214945, 2198022, 4052378, 4084320, 6952783
r0409: UTP:Sedoheptulose 7-phosphate 1-phosphotransferase EC:2.7.1.11 | UTP(4-) + sedoheptulose 7-phosphate(2-) ⇌ H+ + UDP(3-) + sedoheptulose 1,7-bisphosphate(4-) | cytoplasm | 2.7.1.11 | - | 11945275
AIRCr_PRASCS: phosphoribosylaminoimidazole carboxylase / phosphoribosylaminoimidazolesuccinocarboxamide synthase | CO2 + 5-amino-1-(5-phosphonato-D-ribosyl)imidazol-3-ium + ATP(4-) + L-aspartate(1-) ⇌ 2 H+ + ADP(3-) + phosphate + SAICAR(4-) | cytoplasm | - | PAICS [HGNC:8587] | -
r0510: steroyl-CoA,hydrogen-donor:oxygen oxidoreductase Polyunsaturated fatty acid biosynthesis EC:1.14.19.1 | dioxygen + palmitoyl-CoA(4-) + 2 Ferrocytochrome b5 ⇌ 2 H2O + 2 ferricytochrome b5 + palmitoleoyl-CoA(4-) | cytoplasm | 1.14.19.1 | SCD [HGNC:10571] or SCD5 [HGNC:21088] | 15907797, 17530838, 18286258
r0511: steroyl-CoA,hydrogen-donor:oxygen oxidoreductase Polyunsaturated fatty acid biosynthesis EC:1.14.19.1 | dioxygen + stearoyl-CoA(4-) + 2 Ferrocytochrome b5 ⇌ 2 H2O + oleoyl-CoA(4-) + 2 ferricytochrome b5 | cytoplasm | 1.14.19.1 | SCD [HGNC:10571] or SCD5 [HGNC:21088] | 15907797, 17530838, 18286258
r0683: Propanoyl-CoA:(acceptor) 2,3-oxidoreductase beta-Alanine metabolism EC:1.3.3.6 EC:1.3.99.3 | propionyl-CoA(4-) + coenzyme Q10 → ubiquinol-10 + acryloyl-CoA(4-) | mitochondrion | 1.3.99.3 | - | 10502673, 3597357, 4062874
r1135: hydroxysteroid (17-beta) dehydrogenase 7  Biosynthesis of steroids EC:1.1.1.270 | H+ + 3-dehydro-4-methylzymosterol + NADPH(4-) ⇌ 4alpha-methylzymosterol + NADP(3-) | endoplasmic reticulum | 1.1.1.270 | HSD17B7 [HGNC:5215] | 10544267, 12732193, 12829805
fumt: Fumarate transport | fumarate(2-) [extracellular space] ⇌ fumarate(2-) [cytoplasm] | several | - | - | -
xmpt: Xanthosine 5-phosphate transport | 5'-xanthylate(2-) [extracellular space] ⇌ 5'-xanthylate(2-) [cytoplasm] | several | - | - | -
biomass_DNA: DNA component of biomass | 0.941643 dATP(4-) [nucleus] + 0.674429 dCTP [nucleus] + 0.707 dGTP [nucleus] + 0.935071 dTTP(4-) [nucleus] → DNA component of biomass [cytoplasm] | several | - | - | 23455439
biomass_reaction: Generic human biomass reaction | 0.706 protein component of biomass + 0.014 DNA component of biomass + 0.058 RNA component of biomass + 0.071 carbohydrate component of biomass + 0.097 lipid component of biomass + 0.054 other component of biomass → Biomass: total | cytoplasm | - | - | 23455439
biomass_RNA: RNA component of biomass | 0.925862 ATP(4-) + 0.673034 CTP(4-) + 0.622707 GTP(4-) + 0.921483 UTP(4-) → RNA component of biomass | cytoplasm | - | - | 23455439
biomass_carbohydrate: carbohydrate component of biomass | 3.87592 D-glucopyranose 6-phosphate(2-) → carbohydrate component of biomass | cytoplasm | - | - | 23455439
biomass_lipid: lipid component of biomass | 0.21032 cholesterol + 0.120186 cardiolipin + 0.240361 1-phosphatidyl-1D-myo-inositol(1-) + 1.59237 phosphatidylcholine + 0.570866 phosphatidylethanolamine + 0.0300412 phosphatidylglycerol(1-) + 0.180268 sphingomyelin d18:1(1+) + 0.0600928 phosphatidyl-L-serine(1-) → lipid component of biomass | cytoplasm | - | - | 23455439
ACSMCT1: acetate transport by SMCT1 | sodium(1+) [extracellular space] + acetate [extracellular space] ⇌ sodium(1+) [cytoplasm] + acetate [cytoplasm] | several | - | SLC5A8 [HGNC:19119] | 14966140, 24653705
BETBGTtc: betaine transport by BGT | sodium(1+) [extracellular space] + chloride [extracellular space] + glycine betaine [extracellular space] ⇌ sodium(1+) [cytoplasm] + chloride [cytoplasm] + glycine betaine [cytoplasm] | several | - | SLC6A12 [HGNC:11045] | 12839828, 1370453, 15321791, 24653705, 8872956
LST4EXPthc: uptake of Losartan-E3174 into hepatocytes | chloride [cytoplasm] + Losartan-E3174/ losartan-M6 [extracellular space] ⇌ chloride [extracellular space] + Losartan-E3174/ losartan-M6 [cytoplasm] | several | - | - | 12024214, 25345908
ALAB0AT3tc: alanine transport by B0AT3 | sodium(1+) [extracellular space] + L-alanine [extracellular space] + chloride [extracellular space] → sodium(1+) [cytoplasm] + L-alanine [cytoplasm] + chloride [cytoplasm] | several | - | SLC6A18 [HGNC:26441] and CLTRN [HGNC:29437] | 15804236, 18400692, 19472175, 19478081, 24653705
biomass_protein: protein component of biomass | 0.71619 L-alanine + 0.508867 L-argininium(1+) + 0.395779 L-asparagine + 0.499448 L-aspartate(1-) + 0.0659646 L-cysteine + 0.461756 L-glutamine + 0.546558 L-glutamate(1-) + 0.7633 glycine + 0.179051 L-histidine + 0.405212 L-isoleucine + 0.77272 L-leucine + 0.838683 L-lysinium(1+) + 0.216742 L-methionine + 0.367521 L-phenylalanine + 0.584249 L-proline + 0.555992 L-serine + 0.442904 L-threonine + 0.018847 L-tryptophan + 0.226161 L-tyrosine + 0.499448 L-valine + 29.2504 ATP(4-) + 29.2504 H2O → protein component of biomass + 29.2504 ADP(3-) + 29.2504 phosphate + 29.2504 H+ | cytoplasm | - | - | 23455439
LSTNM7thc: uptake of Losartan-N2-glucuronide / Losartan-M7 into hepatocytes | chloride [cytoplasm] + Losartan-N2-glucuronide / Losartan-M7 [extracellular space] ⇌ chloride [extracellular space] + Losartan-N2-glucuronide / Losartan-M7 [cytoplasm] | several | - | - | 12024214, 25345908
ARGB0AT3tc: arginine transport by B0AT3 | sodium(1+) [extracellular space] + chloride [extracellular space] + L-argininium(1+) [extracellular space] → sodium(1+) [cytoplasm] + chloride [cytoplasm] + L-argininium(1+) [cytoplasm] | several | - | SLC6A18 [HGNC:26441] and CLTRN [HGNC:29437] | 15804236, 18400692, 19472175, 19478081, 24653705
LSTNRATt: uptake of losartan via antiport into enterocytes | chloride [cytoplasm] + Losartan [extracellular space] ⇌ chloride [extracellular space] + Losartan [cytoplasm] | several | - | - | 12024214, 25345908
ASNB0AT3tc: asparagine transport by B0AT3 | sodium(1+) [extracellular space] + chloride [extracellular space] + L-asparagine [extracellular space] → sodium(1+) [cytoplasm] + chloride [cytoplasm] + L-asparagine [cytoplasm] | several | - | SLC6A18 [HGNC:26441] and CLTRN [HGNC:29437] | 15804236, 18400692, 19472175, 19478081, 24653705
TMDOATtev: efflux of Torasemide into hepatic vein | chloride [extracellular space] + Torasemide [cytoplasm] ⇌ chloride [cytoplasm] + Torasemide [extracellular space] | several | - | - | 16934049, 25345908, 9474471
TMDOATPtsc: uptake of torasemide into enterocytes via antiport | hydrogencarbonate [cytoplasm] + Torasemide [extracellular space] ⇌ hydrogencarbonate [extracellular space] + Torasemide [cytoplasm] | several | - | - | 25345908
r1418: Carbonic acid hydro-lyase Nitrogen metabolism EC:4.2.1.1 | H+ + hydrogencarbonate ⇌ H2O + CO2 | extracellular space | 4.2.1.1 | CA1 [HGNC:1368] or CA12 [HGNC:1371] or CA14 [HGNC:1372] or CA2 [HGNC:1373] or CA4 [HGNC:1375] or CA6 [HGNC:1380] or CA7 [HGNC:1381] or CA8 [HGNC:1382] or CA9 [HGNC:1383] or CA13 [HGNC:14914] | 10938543, 11493685, 12713833, 12747791, 14640555, 17259996, 17504134, 17826101, 7011879, 7672338
FOLOATPtc: folate transport by OATP | folic acid [extracellular space] + hydrogencarbonate [cytoplasm] ⇌ folic acid [cytoplasm] + hydrogencarbonate [extracellular space] | several | - | SLCO1A2 [HGNC:10956] or SLCO1B1 [HGNC:10959] | 9334206, 14576850, 21568705, 24653705
FOLOAT1tc: folate transport by OAT1 | sodium(1+) [extracellular space] + folic acid [extracellular space] + 2-oxoglutarate(2-) [cytoplasm] ⇌ sodium(1+) [cytoplasm] + folic acid [cytoplasm] + 2-oxoglutarate(2-) [extracellular space] | several | - | SLC22A6 [HGNC:10970] | 11826280, 12852262, 15039295, 24653705
TMDOATthc: uptake of torasemide into hepatocytes via OAT1 | 2-oxoglutarate(2-) [cytoplasm] + sodium(1+) [extracellular space] + Torasemide [extracellular space] ⇌ 2-oxoglutarate(2-) [extracellular space] + sodium(1+) [cytoplasm] + Torasemide [cytoplasm] | several | - | SLC22A6 [HGNC:10970] | 10919840, 15039295, 15592327, 16934049, 25345908
CYSSNAT4te: cysteine transport by SNAT4 | sodium(1+) [extracellular space] + L-cysteine [extracellular space] ⇌ sodium(1+) [cytoplasm] + L-cysteine [cytoplasm] | several | - | SLC38A4 [HGNC:14679] | 12845534, 16148032, 16621896, 18195088, 19015196, 20304764, 24653705
ILEB0AT2tc: isoleucine transport by B0AT2 | sodium(1+) [extracellular space] + L-isoleucine [extracellular space] ⇌ sodium(1+) [cytoplasm] + L-isoleucine [cytoplasm] | several | - | - | 16540203, 21521612, 21568940, 24653705
LEUB0AT2tc: leucine transport by B0AT2 | sodium(1+) [extracellular space] + L-leucine [extracellular space] ⇌ sodium(1+) [cytoplasm] + L-leucine [cytoplasm] | several | - | - | 16540203, 21521612, 21568940, 24653705
PROB0AT2tc: proline transport by B0AT2 | sodium(1+) [extracellular space] + L-proline [extracellular space] ⇌ sodium(1+) [cytoplasm] + L-proline [cytoplasm] | several | - | - | 16540203, 21521612, 21568940, 24653705
PYRSMCT1: puryvate transport by SMCT1 | sodium(1+) [extracellular space] + pyruvate [extracellular space] ⇌ sodium(1+) [cytoplasm] + pyruvate [cytoplasm] | several | - | SLC5A8 [HGNC:19119] | 14966140, 24653705
VALB0AT2tc: valine transport by B0AT2 | sodium(1+) [extracellular space] + L-valine [extracellular space] ⇌ sodium(1+) [cytoplasm] + L-valine [cytoplasm] | several | - | - | 16540203, 21521612, 21568940, 24653705
TMDtd: uptake of torasemide into enterocytes via diffusion | Torasemide [extracellular space] ⇌ Torasemide [cytoplasm] | several | - | - | 25345908
FOLOAT2tc: folate transport by OATS | folic acid [extracellular space] + sulfate [cytoplasm] ⇌ folic acid [cytoplasm] + sulfate [extracellular space] | several | - | SLC22A7 [HGNC:10971] or SLC22A8 [HGNC:10972] or SLC22A11 [HGNC:18120] | 12852262, 11826280, 21568705, 24653705
CYSB0AT3tc: cysteine transport by B0AT3 | sodium(1+) [extracellular space] + chloride [extracellular space] + L-cysteine [extracellular space] → sodium(1+) [cytoplasm] + chloride [cytoplasm] + L-cysteine [cytoplasm] | several | - | SLC6A18 [HGNC:26441] and CLTRN [HGNC:29437] | 15804236, 18400692, 19472175, 19478081, 24653705
GLNB0AT3tc: glutamine transport by B0AT3 | sodium(1+) [extracellular space] + chloride [extracellular space] + L-glutamine [extracellular space] → sodium(1+) [cytoplasm] + chloride [cytoplasm] + L-glutamine [cytoplasm] | several | - | SLC6A18 [HGNC:26441] and CLTRN [HGNC:29437] | 15804236, 18400692, 19472175, 19478081, 24653705
GLYB0AT3tc: glycine transport by B0AT3 | sodium(1+) [extracellular space] + chloride [extracellular space] + glycine [extracellular space] → sodium(1+) [cytoplasm] + chloride [cytoplasm] + glycine [cytoplasm] | several | - | SLC6A18 [HGNC:26441] and CLTRN [HGNC:29437] | 15804236, 18400692, 19472175, 19478081, 24653705
ILEB0AT3tc: iso-leucine transport by B0AT3 | sodium(1+) [extracellular space] + chloride [extracellular space] + L-isoleucine [extracellular space] → sodium(1+) [cytoplasm] + chloride [cytoplasm] + L-isoleucine [cytoplasm] | several | - | SLC6A18 [HGNC:26441] and CLTRN [HGNC:29437] | 15804236, 18400692, 19472175, 19478081, 24653705
LEUB0AT3tc: leucine transport by B0AT3 | sodium(1+) [extracellular space] + chloride [extracellular space] + L-leucine [extracellular space] → sodium(1+) [cytoplasm] + chloride [cytoplasm] + L-leucine [cytoplasm] | several | - | SLC6A18 [HGNC:26441] and CLTRN [HGNC:29437] | 15804236, 18400692, 19472175, 19478081, 24653705
METB0AT3tc: methionine transport by B0AT3 | sodium(1+) [extracellular space] + chloride [extracellular space] + L-methionine [extracellular space] → sodium(1+) [cytoplasm] + chloride [cytoplasm] + L-methionine [cytoplasm] | several | - | SLC6A18 [HGNC:26441] and CLTRN [HGNC:29437] | 15804236, 18400692, 19472175, 19478081, 24653705
PHEB0AT3tc: phenylalanine transport by B0AT3 | sodium(1+) [extracellular space] + chloride [extracellular space] + L-phenylalanine [extracellular space] → sodium(1+) [cytoplasm] + chloride [cytoplasm] + L-phenylalanine [cytoplasm] | several | - | SLC6A18 [HGNC:26441] and CLTRN [HGNC:29437] | 15804236, 18400692, 19472175, 19478081, 24653705
SERB0AT3tc: serine transport by B0AT3 | sodium(1+) [extracellular space] + chloride [extracellular space] + L-serine [extracellular space] → sodium(1+) [cytoplasm] + chloride [cytoplasm] + L-serine [cytoplasm] | several | - | SLC6A18 [HGNC:26441] and CLTRN [HGNC:29437] | 15804236, 18400692, 19472175, 19478081, 24653705
TRPB0AT3tc: tyrptophan transport by B0AT3 | sodium(1+) [extracellular space] + chloride [extracellular space] + L-tryptophan [extracellular space] → sodium(1+) [cytoplasm] + chloride [cytoplasm] + L-tryptophan [cytoplasm] | several | - | SLC6A18 [HGNC:26441] and CLTRN [HGNC:29437] | 15804236, 18400692, 19472175, 19478081, 24653705
TYRB0AT3tc: tyrosine transport by B0AT3 | sodium(1+) [extracellular space] + chloride [extracellular space] + L-tyrosine [extracellular space] → sodium(1+) [cytoplasm] + chloride [cytoplasm] + L-tyrosine [cytoplasm] | several | - | SLC6A18 [HGNC:26441] and CLTRN [HGNC:29437] | 15804236, 18400692, 19472175, 19478081, 24653705
VALB0AT3tc: valine transport by B0AT3 | sodium(1+) [extracellular space] + chloride [extracellular space] + L-valine [extracellular space] → sodium(1+) [cytoplasm] + chloride [cytoplasm] + L-valine [cytoplasm] | several | - | SLC6A18 [HGNC:26441] and CLTRN [HGNC:29437] | 15804236, 18400692, 19472175, 19478081, 24653705
LSTNtd: uptake of losartan via diffusion into enterocytes | Losartan [extracellular space] ⇌ Losartan [cytoplasm] | several | - | - | 10725273, 18824524, 25345908
LSTNM7TDhc: uptake of Losartan-N2-glucuronide / Losartan-M7 into hepatocytes via diffusion | Losartan-N2-glucuronide / Losartan-M7 [extracellular space] ⇌ Losartan-N2-glucuronide / Losartan-M7 [cytoplasm] | several | - | - | 16029066, 25345908
LST4EXPTDhc: uptake of Losartan-E3174 into hepatocytes via diffusion | Losartan-E3174/ losartan-M6 [extracellular space] ⇌ Losartan-E3174/ losartan-M6 [cytoplasm] | several | - | - | 16029066, 25345908
ADNCNT3tc: adenosine transport CNT3 | adenosine [extracellular space] + H+ [extracellular space] ⇌ adenosine [cytoplasm] + H+ [cytoplasm] | several | - | SLC28A3 [HGNC:16484] or SLC29A4 [HGNC:23097] | 11032837, 12856181, 15371301, 15501974, 18600539, 24653705
H2OGLYAQPt: water and glycerol transport by AQP | H2O [extracellular space] + glycerol [extracellular space] ⇌ H2O [cytoplasm] + glycerol [cytoplasm] | several | - | AQP10 [HGNC:16029] or AQP3 [HGNC:636] or AQP7 [HGNC:640] or AQP9 [HGNC:643] | 12948772, 15557734, 16079275, 17571212, 22248325, 24653705
INSt2: inosine transport in via proton symport, reversible | H+ [extracellular space] + inosine [extracellular space] ⇌ H+ [cytoplasm] + inosine [cytoplasm] | several | - | SLC28A3 [HGNC:16484] | 11032837, 12856181, 15371301, 15501974, 18600539, 24653705
URIt2r: uridine transport in via proton symport reversible | H+ [extracellular space] + uridine [extracellular space] ⇌ H+ [cytoplasm] + uridine [cytoplasm] | several | - | SLC28A3 [HGNC:16484] | 11032837, 12856181, 15371301, 15501974, 18600539, 24653705
C60CRNt: C160 transport into the mitochondria | O-hexanoylcarnitine [cytoplasm] → O-hexanoylcarnitine [mitochondrion] | several | - | SLC25A20 [HGNC:1421] | -
C60CPT2: carnitine O-hexanoyl transferase | coenzyme A(4-) + O-hexanoylcarnitine → (R)-carnitine + hexanoyl-CoA(4-) | mitochondrion | - | CPT2 [HGNC:2330] | -
r1169: EC:2.3.1.26 | cholesterol + gamma-linolenoyl-CoA(4-) → coenzyme A(4-) + Cholesterol-ester-ala | endoplasmic reticulum | 2.3.1.26 | SOAT1 [HGNC:11177] or SOAT2 [HGNC:11178] | 2760547, 7822296, 9242919
r1181: EC:3.1.1.13 | H2O + Cholesterol-ester-ala → H+ + cholesterol + alpha-linolenate | endoplasmic reticulum | 3.1.1.13 | CEL [HGNC:1848] or LIPA [HGNC:6617] | 11230747, 8112342
OXYPthc: uptake of oxypurinol by hepatocytes | oxypurinol [extracellular space] ⇌ oxypurinol [cytoplasm] | several | - | SLC22A7 [HGNC:10971] | 17655371, 25345908
OXYPtepv: release of oxypurinol into portal blood | H+ [cytoplasm] + oxypurinol [cytoplasm] ⇌ H+ [extracellular space] + oxypurinol [extracellular space] | several | - | - | 17655371, 25345908
PVSHtu: uptake of pravastatin by enterocytes via proton coupled mechanism | H+ [extracellular space] + pravastatin [extracellular space] ⇌ H+ [cytoplasm] + pravastatin [cytoplasm] | several | - | - | 11192473, 1680649, 25345908
PVStep: pravastatin exit into portal blood | pravastatin [cytoplasm] ⇌ pravastatin [extracellular space] | several | - | - | 11192473, 25345908